Transport, peroxisome in Yarrowia lipolytica CLIB122
Subsystem of blankName (SysBioChalmers/Yarrowia_Multifactor), a genome-scale metabolic model of Yarrowia lipolytica CLIB122. It holds 74 reactions.

- O-acetylcarnitine [peroxisome] -> O-acetylcarnitine [cytoplasm]. acetylcarnitine transport, no gene assigned.
- (R)-carnitine [cytoplasm] -> (R)-carnitine [peroxisome]. carnitine transport, no gene assigned.
- (R)-carnitine [cytoplasm] + O-acetylcarnitine [peroxisome] -> O-acetylcarnitine [cytoplasm] + (R)-carnitine [peroxisome]. carnitine-acetylcarnitine carrier, no gene assigned.
- CO2 [cytoplasm] -> CO2 [peroxisome]. CO2 transport, no gene assigned.
- CO2 [peroxisome] -> CO2 [cytoplasm]. CO2 transport (reversible), no gene assigned.
- CoA [peroxisome] -> CoA [cytoplasm]. coenzyme A transport, no gene assigned.
- CoA [cytoplasm] -> CoA [peroxisome]. coenzyme A transport (reversible), no gene assigned.
- diphosphate [cytoplasm] -> diphosphate [peroxisome]. diphosphate transport, no gene assigned.
- diphosphate [peroxisome] -> diphosphate [cytoplasm]. diphosphate transport (reversible), no gene assigned.
- oxygen [cytoplasm] -> oxygen [peroxisome]. O2 transport, no gene assigned.
- oxygen [peroxisome] -> oxygen [cytoplasm]. O2 transport (reversible), no gene assigned.
- H2O [cytoplasm] -> H2O [peroxisome]. water diffusion, no gene assigned.
- H2O [peroxisome] -> H2O [cytoplasm]. water diffusion (reversible), no gene assigned.
- ATP [cytoplasm] + lauroyl-CoA [cytoplasm] + H2O [cytoplasm] -> H+_p+1 [cytoplasm] + ADP [cytoplasm] + lauroyl-CoA [peroxisome] + phosphate [cytoplasm]. fatty acyl-CoA transport via ABC system (C12:0), no gene assigned.
- H+_p+1 [cytoplasm] -> H+_p+1 [peroxisome]. H+ diffusion, no gene assigned.
- ADP [peroxisome] + H+_p+1 [peroxisome] + ATP [cytoplasm] -> H+_p+1 [cytoplasm] + ADP [cytoplasm] + ATP [peroxisome]. ADP/ATP transporter, no gene assigned.
- H+_p+1 [peroxisome] + ATP [cytoplasm] + AMP [peroxisome] -> H+_p+1 [cytoplasm] + ATP [peroxisome] + AMP [cytoplasm]. AMP/ATP transporter, no gene assigned.
- H+_p+1 [peroxisome] -> H+_p+1 [cytoplasm]. H+ diffusion (reversible), no gene assigned.
- ATP [cytoplasm] + myristoyl-CoA [cytoplasm] + H2O [cytoplasm] -> H+_p+1 [cytoplasm] + ADP [cytoplasm] + myristoyl-CoA [peroxisome] + phosphate [cytoplasm]. fatty acyl-CoA transport via ABC system (C14:0), no gene assigned.
- palmitoyl-CoA [cytoplasm] + ATP [cytoplasm] + H2O [cytoplasm] -> H+_p+1 [cytoplasm] + ADP [cytoplasm] + palmitoyl-CoA [peroxisome] + phosphate [cytoplasm]. fatty acyl-CoA transport via ABC system (C16:0), no gene assigned.
- ATP [cytoplasm] + palmitoleoyl-CoA [cytoplasm] + H2O [cytoplasm] -> H+_p+1 [cytoplasm] + ADP [cytoplasm] + palmitoleoyl-CoA [peroxisome] + phosphate [cytoplasm]. fatty acyl-CoA transport via ABC system (C16:1), no gene assigned.
- stearoyl-CoA [cytoplasm] + ATP [cytoplasm] + H2O [cytoplasm] -> H+_p+1 [cytoplasm] + ADP [cytoplasm] + stearoyl-CoA [peroxisome] + phosphate [cytoplasm]. fatty acyl-CoA transport via ABC system (C18:0), no gene assigned.
- ATP [cytoplasm] + oleoyl-CoA [cytoplasm] + H2O [cytoplasm] -> H+_p+1 [cytoplasm] + ADP [cytoplasm] + oleoyl-CoA [peroxisome] + phosphate [cytoplasm]. fatty acyl-CoA transport via ABC system (C18:1), no gene assigned.
- ATP [cytoplasm] + icosanoyl-CoA [cytoplasm] + H2O [cytoplasm] -> H+_p+1 [cytoplasm] + ADP [cytoplasm] + icosanoyl-CoA [peroxisome] + phosphate [cytoplasm]. fatty acyl-CoA transport via ABC system (C20:0), no gene assigned.
- ATP [cytoplasm] + docosanoyl-CoA [cytoplasm] + H2O [cytoplasm] -> H+_p+1 [cytoplasm] + ADP [cytoplasm] + docosanoyl-CoA [peroxisome] + phosphate [cytoplasm]. fatty acyl-CoA transport via ABC system (C22:0), no gene assigned.
- tetracosanoyl-CoA [cytoplasm] + ATP [cytoplasm] + H2O [cytoplasm] -> H+_p+1 [cytoplasm] + ADP [cytoplasm] + tetracosanoyl-CoA [peroxisome] + phosphate [cytoplasm]. fatty acyl-CoA transport via ABC system (C24:0), no gene assigned.
- hexacosanoyl-CoA [cytoplasm] + ATP [cytoplasm] + H2O [cytoplasm] -> H+_p+1 [cytoplasm] + ADP [cytoplasm] + hexacosanoyl-CoA [peroxisome] + phosphate [cytoplasm]. fatty acyl-CoA transport via ABC system (C26:0), no gene assigned.
- ATP [cytoplasm] + linoleoyl-CoA [cytoplasm] + H2O [cytoplasm] -> H+_p+1 [cytoplasm] + ADP [cytoplasm] + linoleoyl-CoA [peroxisome] + phosphate [cytoplasm]. fatty acyl-CoA transport via ABC system (C18:2), no gene assigned.
- stearate [cytoplasm] -> stearate [peroxisome]. octadecanoate (n-C18:0) transport, no gene assigned.
- stearate [peroxisome] -> stearate [cytoplasm]. octadecanoate (n-C18:0) transport (reversible), no gene assigned.
- 4-hydroxy-2-oxoglutarate [cytoplasm] -> 4-hydroxy-2-oxoglutarate [peroxisome]. 4-hydroxy-2-oxoglutarate transport, no gene assigned.
- 4-hydroxy-2-oxoglutarate [peroxisome] -> 4-hydroxy-2-oxoglutarate [cytoplasm]. 4-hydroxy-2-oxoglutarate transport (reversible), no gene assigned.
- 2-oxoglutarate [cytoplasm] -> 2-oxoglutarate [peroxisome]. AKG transporter, peroxisome, no gene assigned.
- 2-oxoglutarate [peroxisome] -> 2-oxoglutarate [cytoplasm]. AKG transporter, peroxisome (reversible), no gene assigned.
- L-aspartate [cytoplasm] + L-glutamate [peroxisome] -> L-aspartate [peroxisome] + L-glutamate [cytoplasm]. aspartate-glutamate transporter, no gene assigned.
- L-aspartate [peroxisome] + L-glutamate [cytoplasm] -> L-aspartate [cytoplasm] + L-glutamate [peroxisome]. aspartate-glutamate transporter (reversible), no gene assigned.
- citrate [cytoplasm] + isocitrate [peroxisome] -> citrate [peroxisome] + isocitrate [cytoplasm]. citrate/isocitrate antiport, no gene assigned.
- citrate [peroxisome] + isocitrate [cytoplasm] -> citrate [cytoplasm] + isocitrate [peroxisome]. citrate/isocitrate antiport (reversible), no gene assigned.
- citrate [cytoplasm] + (S)-malate [peroxisome] -> citrate [peroxisome] + (S)-malate [cytoplasm]. citrate/malate antiport (reversible), no gene assigned.
- citrate [peroxisome] + (S)-malate [cytoplasm] -> citrate [cytoplasm] + (S)-malate [peroxisome]. citrate/malate antiport, no gene assigned.
- oxaloacetate [cytoplasm] + (S)-malate [peroxisome] -> oxaloacetate [peroxisome] + (S)-malate [cytoplasm]. malate/oxaloacetate shuttle, no gene assigned.
- oxaloacetate [peroxisome] + (S)-malate [cytoplasm] -> oxaloacetate [cytoplasm] + (S)-malate [peroxisome]. malate/oxaloacetate shuttle (reversible), no gene assigned.
- decanoate [cytoplasm] -> decanoate [peroxisome]. decanoate (n-C10:0) transport, cytoplasm-peroxisome, no gene assigned.
- decanoate [peroxisome] -> decanoate [cytoplasm]. decanoate (n-C10:0) transport, cytoplasm-peroxisome (reversible), no gene assigned.
- laurate [cytoplasm] -> laurate [peroxisome]. laurate (n-C12:0) transport, cytoplasm-peroxisome, no gene assigned.
- laurate [peroxisome] -> laurate [cytoplasm]. laurate (n-C12:0) transport, cytoplasm-peroxisome (reversible), no gene assigned.
- myristate [cytoplasm] -> myristate [peroxisome]. myristate (n-C14:0) transport, cytoplasm-peroxisome, no gene assigned.
- myristate [peroxisome] -> myristate [cytoplasm]. myristate (n-C14:0) transport, cytoplasm-peroxisome (reversible), no gene assigned.
- palmitate [cytoplasm] -> palmitate [peroxisome]. palmitate (n-C16:0) transport, cytoplasm-peroxisome, no gene assigned.
- palmitate [peroxisome] -> palmitate [cytoplasm]. palmitate (n-C16:0) transport, cytoplasm-peroxisome (reversible), no gene assigned.
- palmitoleate [cytoplasm] -> palmitoleate [peroxisome]. palmitoleate (n-C16:1) transport, cytoplasm-peroxisome, no gene assigned.
- palmitoleate [peroxisome] -> palmitoleate [cytoplasm]. palmitoleate (n-C16:1) transport, cytoplasm-peroxisome (reversible), no gene assigned.
- octanoate [cytoplasm] -> octanoate [peroxisome]. octanoate (n-C8:0) transport, cytoplasm-peroxisome, no gene assigned.
- octanoate [peroxisome] -> octanoate [cytoplasm]. octanoate (n-C8:0) transport, cytoplasm-peroxisome (reversible), no gene assigned.
- glyoxylate [cytoplasm] -> glyoxylate [peroxisome]. glyoxylate transport, no gene assigned.
- glyoxylate [peroxisome] -> glyoxylate [cytoplasm]. glyoxylate transport (reversible), no gene assigned.
- erythro-4-hydroxy-L-glutamic acid [cytoplasm] -> erythro-4-hydroxy-L-glutamic acid [peroxisome]. L-erythro-4-hydroxyglutamate transport, no gene assigned.
- erythro-4-hydroxy-L-glutamic acid [peroxisome] -> erythro-4-hydroxy-L-glutamic acid [cytoplasm]. L-erythro-4-hydroxyglutamate transport (reversible), no gene assigned.
- NMN [cytoplasm] -> NMN [peroxisome]. NMN transport, no gene assigned.
- NMN [peroxisome] -> NMN [cytoplasm]. NMN transport (reversible), no gene assigned.
- TRX1-disulphide [cytoplasm] -> TRX1-disulphide [peroxisome]. oxidized thioredoxin transport, no gene assigned.
- TRX1-disulphide [peroxisome] -> TRX1-disulphide [cytoplasm]. oxidized thioredoxin transport (reversible), no gene assigned.
- TRX1 [cytoplasm] -> TRX1 [peroxisome]. reduced thioredoxin transport, no gene assigned.
- TRX1 [peroxisome] -> TRX1 [cytoplasm]. reduced thioredoxin transport (reversible), no gene assigned.
- L-tyrosine [cytoplasm] -> L-tyrosine [peroxisome]. tyrosine transport, no gene assigned.
- L-tyrosine [peroxisome] -> L-tyrosine [cytoplasm]. tyrosine transport (reversible), no gene assigned.
- butyrate [cytoplasm] -> butyrate [peroxisome]. butyrate (n-C4:0) transport, cytoplasm-peroxisome, no gene assigned.
- butyrate [peroxisome] -> butyrate [cytoplasm]. butyrate (n-C4:0) transport, cytoplasm-peroxisome (reversible), no gene assigned.
- hexanoate [cytoplasm] -> hexanoate [peroxisome]. hexanoate (n-C6:0) transport, cytoplasm-peroxisome, no gene assigned.
- hexanoate [peroxisome] -> hexanoate [cytoplasm]. hexanoate (n-C6:0) transport, cytoplasm-peroxisome (reversible), no gene assigned.
- oleate [cytoplasm] -> oleate [peroxisome]. octadecenoate (n-C18:1) transport, cytoplasm-peroxisome, no gene assigned.
- oleate [peroxisome] -> oleate [cytoplasm]. octadecenoate (n-C18:1) transport, cytoplasm-peroxisome (reversible), no gene assigned.
- linoleate [cytoplasm] -> linoleate [peroxisome]. octadecenoate (n-C18:1) transport, cytoplasm-peroxisome, no gene assigned.
- linoleate [peroxisome] -> linoleate [cytoplasm]. octadecenoate (n-C18:1) transport, cytoplasm-peroxisome (reversible), no gene assigned.